Carbapenem biosynthesis - Listeria ivanovii subsp. londoniensis WSLC 30167
KEGG pathway lia00332
Organism: Listeria ivanovii subsp. londoniensis WSLC 30167 (Prokaryotes > Bacteria > Bacilli > Listeria)
Genes are placed on KEGG's reference pathway by orthology. The organism may not use every step.
Class: Metabolism > Biosynthesis of other secondary metabolites

[Reactions]
  L-Glutamate => L-Glutamyl 5-phosphate. ATP + L-Glutamate <=> ADP + L-Glutamyl 5-phosphate (R00239, EC 2.7.2.11). Catalysed by glutamate 5-kinase: JL58_06565.
  L-Glutamyl 5-phosphate => L-Glutamate 5-semialdehyde. L-Glutamate 5-semialdehyde + Orthophosphate + NADP+ <=> L-Glutamyl 5-phosphate + NADPH + H+ (R03313, EC 1.2.1.41). Catalysed by glutamate-5-semialdehyde dehydrogenase: proA (JL58_06560).
